One subsystem of EMBL GEMs Pseudomonas nitroreducens NBRC 12694, a genome-scale metabolic model of Pseudomonas nitroreducens NBRC 12694: 3 reactions and 4 genes.
The model file names no subsystems; reactions are grouped by the subsystem or pathway that their identifiers have in BiGG, VMH, KEGG or MetaCyc, so a group may be only a fragment of its pathway.

1. Betaine-aldehyde dehydrogenase, EC 1.2.1.8
   Betaine aldehyde + H2O + Nicotinamide adenine dinucleotide -> Glycine betaine + 2 H+ + Nicotinamide adenine dinucleotide - reduced  (cytosol)
   Genes: betB [WP_065085083_1] or GJV37_RS10720 [WP_084357702_1]

2. L-cysteine, EC 4.2.1.22
   Hydrogen sulfide + L-Serine -> L-Cysteine + H2O  (cytosol)
   Genes: WP_084358361.1

3. SER AL, EC 4.3.1.19
   L-Serine -> H+ + Pyruvate + Ammonia  (cytosol)
   Genes: WP_084358813.1

Genes: betB, GJV37_RS10720, WP_084358361.1, WP_084358813.1

Subsystem: Glycine, serine and threonine metabolism